One subsystem of Gut microbiome atlas model msp_0261, a genome-scale metabolic model of [Bacteroides] sp. CAG:770 (metagenomic species pangenome msp_0261): 15 reactions.
The model file names no subsystems; reactions are grouped by the subsystem or pathway that their identifiers have in BiGG, VMH, KEGG or MetaCyc, so a group may be only a fragment of its pathway.

1. 2-Oxoglutaramate amidohydrolase, EC 3.5.1.3
   H2O + 2-Oxoglutaramate => NH3 + 2-Oxoglutarate  (cytosol)

2. L-Glutamate:NADP+ oxidoreductase (transaminating), EC 1.4.1.13
   NADPH + 2-Oxoglutarate + L-Glutamine + H+ => NADP + 2 L-Glutamate  (cytosol)

3. L-Glutamate:ammonia ligase (ADP-forming), EC 6.3.1.2
   ATP + NH3 + L-Glutamate => ADP + Phosphate + L-Glutamine + H+  (cytosol)

4. L-Glutamine amidohydrolase, EC 3.5.1.2, 3.5.1.38, 6.3.5.5
   H2O + L-Glutamine => NH3 + L-Glutamate  (cytosol)

5. L-Glutamate 1-carboxy-lyase, EC 4.1.1.15, 4.1.1.19
   L-Glutamate + H+ => CO2 + GABA  (cytosol)

6. 4-Aminobutanoate:2-oxoglutarate aminotransferase, EC 2.6.1.19
   2-Oxoglutarate + GABA <=> L-Glutamate + 4-Oxobutanoate  (cytosol)

7. L-Aspartate:2-oxoglutarate aminotransferase, EC 2.6.1.1
   2-Oxoglutarate + L-Aspartate <=> L-Glutamate + Oxaloacetate  (cytosol)

8. L-aspartate:L-glutamine amido-ligase (AMP-forming), EC 6.3.5.4
   H2O + ATP + L-Aspartate + L-Glutamine => PPi + AMP + L-Glutamate + L-Asparagine  (cytosol)

9. L-Asparagine amidohydrolase, EC 3.5.1.1, 3.5.1.38
   H2O + L-Asparagine => NH3 + L-Aspartate  (cytosol)

10. L-Aspartate:ammonia ligase (AMP-forming), EC 6.3.1.1
   ATP + NH3 + L-Aspartate => PPi + AMP + L-Asparagine  (cytosol)

11. L-Aspartate ammonia-lyase, EC 3.5.1.38, 4.3.1.1
   L-Aspartate => NH3 + Fumarate  (cytosol)

12. L-Glutamine:D-fructose-6-phosphate aminotransferase (hexose, EC 2.6.1.16
   L-Glutamine + D-fructose-6-phosphate => L-Glutamate + D-Glucosamine phosphate  (cytosol)

13. L-Glutamate:NADP+ oxidoreductase (deaminating), EC 1.4.1.3, 1.4.1.4
   NADPH + NH3 + 2-Oxoglutarate + H+ => H2O + NADP + L-Glutamate  (cytosol)

14. 2-Oxosuccinamate amidohydrolase, EC 3.5.1.3
   H2O + 2-Oxosuccinamate => NH3 + Oxaloacetate  (cytosol)

15. L-Alanine:NAD+ oxidoreductase (deaminating), EC 1.4.1.1
   NADH + NH3 + Pyruvate + H+ => H2O + NAD + L-Alanine  (cytosol)

Subsystem: Alanine, aspartate and glutamate metabolism